GCF_000154205.1_ASM15420v1_genomic (zimmmermann-kogadeeva-group/GEMsembler): glutathione degradation (DUG pathway-yeast)
Organism: an organism or community that the file does not name
12 reactions and 2 genes.

reaction | equation | compartment | EC | gene rule | PMID
L-cysteinylglycine dipeptidase | H2O + Cys-Gly → Glycine + L-Cysteine | cytosol | 3.4.13.18 | NZ_DS362220.1_264948_263494 or NZ_DS362240.1_168661_167210 | -
Nalpha-(beta-alanyl)-L-histidine hydrolase | H2O + Carnosine ⇌ beta-Alanine + L-Histidine | cytosol | 3.4.13.18 | NZ_DS362220.1_264948_263494 or NZ_DS362240.1_168661_167210 | -
alpha-Aminobutyryl histidine hydrolase | H2O + Homocarnosine ⇌ GABA + L-Histidine | cytosol | 3.4.13.18 | NZ_DS362220.1_264948_263494 or NZ_DS362240.1_168661_167210 | -
L-alanyl-gamma-L-glutamate peptidase | H2O + L-alanine-L-glutamate ⇌ L-Glutamate + L-Alanine | cytosol | 3.4.13.18 | NZ_DS362220.1_264948_263494 or NZ_DS362240.1_168661_167210 | -
aminopeptidase | H2O + ala-L-asp-L → L-Aspartate + L-Alanine | cytosol | 3.4.13.18 | NZ_DS362220.1_264948_263494 or NZ_DS362240.1_168661_167210 | -
aminopeptidase | H2O + Gly-Met → L-Methionine + Glycine | cytosol | 3.4.13.18 | NZ_DS362220.1_264948_263494 or NZ_DS362240.1_168661_167210 | -
aminopeptidase | H2O + gly-asp-L → L-Aspartate + Glycine | cytosol | 3.4.13.18 | NZ_DS362220.1_264948_263494 or NZ_DS362240.1_168661_167210 | -
aminopeptidase | H2O + Ala-Gln → L-Glutamine + L-Alanine | cytosol | 3.4.13.18 | NZ_DS362220.1_264948_263494 or NZ_DS362240.1_168661_167210 | -
aminopeptidase | H2O + L-alanylglycine → L-Alanine + Glycine | cytosol | 3.4.13.18 | NZ_DS362220.1_264948_263494 or NZ_DS362240.1_168661_167210 | -
aminopeptidase | H2O + Ala-His → L-Alanine + L-Histidine | cytosol | 3.4.13.18 | NZ_DS362220.1_264948_263494 or NZ_DS362240.1_168661_167210 | -
aminopeptidase | H2O + Ala-Leu → L-Alanine + L-Leucine | cytosol | 3.4.13.18 | NZ_DS362220.1_264948_263494 or NZ_DS362240.1_168661_167210 | -
aminopeptidase | H2O + Gly-Gln → L-Glutamine + Glycine | cytosol | 3.4.13.18 | NZ_DS362220.1_264948_263494 or NZ_DS362240.1_168661_167210 | -

Genes: NZ_DS362220.1_264948_263494, NZ_DS362240.1_168661_167210